Alanine, aspartate and glutamate metabolism in Rhodopseudomonas palustris (strain BisA53)
Subsystem of Path2Models BMID000000140246, a genome-scale metabolic model of Rhodopseudomonas palustris (strain BisA53). It holds 30 reactions and 43 genes.
The model assigns no subsystems; reactions are grouped by the KEGG pathway of their KEGG reaction, so a group may be only a fragment of its pathway. Arrows are two-way because the pipeline did not curate directions.

1. 5-phosphoribosylamine:diphosphate phospho-alpha-D-ribosyltransferase (glutamate-amidating), EC 2.4.2.14
   H2O + L-glutamine zwitterion + 5-phosphoribosyl diphosphate ⇌ diphosphate(3-) + 5-phosphonato-D-ribosylaminium(1-) + L-glutamate  (intracellular)
   Genes: RPE_3340 or MetaCyc_GHR9_3373_MONOMER

2. hydrogen-carbonate:L-glutamine amido-ligase (ADP-forming, carbamate-phosphorylating), EC 6.3.5.5
   H2O + 2 ATP + L-glutamine zwitterion + bicarbonate ⇌ 2 H(+) + carbamoyl phosphate(2-) + 2 ADP + L-glutamate + phosphate  (intracellular)
   Genes: RPE_0979 or RPE_3960 or MetaCyc_GHR9_2274_MONOMER or MetaCyc_GHR9_2942_MONOMER or MetaCyc_GHR9_3473_MONOMER or MetaCyc_GHR9_994_MONOMER or MetaCyc_GHR9_3999_MONOMER

3. carbamoyl-phosphate:L-aspartate carbamoyltransferase, EC 2.1.3.2
   H(+) + N-carbamoyl-L-aspartate(2-) + phosphate ⇌ carbamoyl phosphate(2-) + L-aspartate(1-)  (intracellular)
   Genes: RPE_3373 or MetaCyc_GHR9_3406_MONOMER

4. IMP:L-aspartate ligase (GDP-forming), EC 6.3.4.4
   H(+) + IMP(2-) + L-aspartate(1-) + GTP ⇌ 2 H(+) + GDP(2-) + N(6)-(1,2-dicarboxylatoethyl)-AMP(4-) + phosphate  (intracellular)
   Genes: RPE_4141 or MetaCyc_GHR9_4181_MONOMER

5. N6-(1,2-dicarboxyethyl)AMP AMP-lyase (fumarate-forming), EC 4.3.2.2
   AMP + fumarate(2-) ⇌ N(6)-(1,2-dicarboxylatoethyl)-AMP(4-)  (intracellular)
   Genes: RPE_1640 or MetaCyc_GHR9_1657_MONOMER

6. L-aspartate:L-glutamine amido-ligase (AMP-forming), EC 6.3.5.4
   H2O + ATP + L-glutamine zwitterion + L-aspartate(1-) ⇌ H(+) + diphosphate(3-) + AMP + L-asparagine zwitterion + L-glutamate  (intracellular)
   Genes: RPE_0582 or RPE_0682 or RPE_0683 or RPE_0767 or MetaCyc_GHR9_589_MONOMER

7. L-aspartate:ammonia ligase (AMP-forming), EC 6.3.1.1, 6.3.5.4
   H(+) + diphosphate(3-) + AMP + L-asparagine zwitterion ⇌ NH4(+) + ATP + L-aspartate(1-)  (intracellular)
   Genes: RPE_0582 or MetaCyc_GHR9_589_MONOMER

8. L-Aspartic acid:oxygen oxidoreductase (deaminating), EC 1.4.3.15, 1.4.3.16, 1.4.3.2
   H2O + dioxygen + L-aspartate(1-) ⇌ NH4(+) + hydrogen peroxide + oxaloacetate  (intracellular)
   Genes: RPE_4401

9. L-Glutamate:ammonia ligase (ADP-forming), EC 6.3.1.2
   H(+) + L-glutamine zwitterion + ADP + phosphate ⇌ NH4(+) + ATP + L-glutamate  (intracellular)
   Genes: RPE_2505 or MetaCyc_GHR9_2526_MONOMER

10. L-Aspartate:2-oxoglutarate aminotransferase, EC 2.6.1.1
   oxaloacetate + L-glutamate ⇌ 2-oxoglutarate + L-aspartate(1-)  (intracellular)
   Genes: RPE_4176 or MetaCyc_GHR9_4216_MONOMER

11. L-Glutamate:NADP+ oxidoreductase (transaminating), EC 1.4.1.13
   H(+) + 2-oxoglutarate + L-glutamine zwitterion + NADPH ⇌ NADP(+) + 2 L-glutamate  (intracellular)
   Genes: RPE_0682 or RPE_0683 or RPE_0767 or RPE_4176 or RPE_0582 or MetaCyc_GHR9_776_MONOMER or MetaCyc_GHR9_2626_MONOMER or MetaCyc_GHR9_690_MONOMER

12. L-glutamate:NAD+ oxidoreductase (transaminating), EC 1.4.1.14
   H(+) + NADH(2-) + 2-oxoglutarate + L-glutamine zwitterion ⇌ NAD(+) + 2 L-glutamate  (intracellular)
   Genes: RPE_0682 or RPE_0683 or RPE_0767 or RPE_4176 or RPE_0582 or MetaCyc_GHR9_776_MONOMER or MetaCyc_GHR9_2626_MONOMER

13. (S)-1-pyrroline-5-carboxylate:NAD+ oxidoreductase, EC 1.5.1.-, 1.5.1.12
   2 H2O + (S)-1-pyrroline-5-carboxylate + NAD(+) ⇌ H(+) + NADH(2-) + L-glutamate  (intracellular)
   Genes: RPE_4317

14. (S)-1-pyrroline-5-carboxylate:NADP+ oxidoreductase, EC 1.5.1.12
   2 H2O + (S)-1-pyrroline-5-carboxylate + NADP(+) ⇌ H(+) + NADPH + L-glutamate  (intracellular)
   Genes: RPE_4317 or MetaCyc_GHR9_4358_MONOMER

15. L-glutamine:D-fructose-6-phosphate isomerase (deaminating), EC 2.6.1.16
   L-glutamine zwitterion + beta-D-fructofuranose 6-phosphate(2-) ⇌ 2-ammonio-2-deoxy-D-glucopyranose 6-phosphate(1-) + L-glutamate  (intracellular)
   Genes: RPE_2786 or RPE_2919 or MetaCyc_GHR9_2816_MONOMER

16. L-Glutamine amidohydrolase, EC 1.4.1.13, 1.4.7.1, 3.5.1.2, 3.5.1.38, 4.3.3.6, 6.3.5.4, 6.3.5.5
   H2O + L-glutamine zwitterion ⇌ NH4(+) + L-glutamate  (intracellular)
   Genes: RPE_2505 or MetaCyc_GHR9_589_MONOMER or MetaCyc_GHR9_776_MONOMER or MetaCyc_GHR9_2274_MONOMER or MetaCyc_GHR9_2626_MONOMER or MetaCyc_GHR9_2942_MONOMER or MetaCyc_GHR9_3473_MONOMER or MetaCyc_GHR9_690_MONOMER or MetaCyc_GHR9_691_MONOMER or MetaCyc_GHR9_994_MONOMER or MetaCyc_GHR9_3999_MONOMER

17. L-glutamate:NAD+ oxidoreductase (deaminating), EC 1.4.1.2, 1.4.1.3, 1.4.1.4
   H2O + NAD(+) + L-glutamate ⇌ H(+) + NADH(2-) + NH4(+) + 2-oxoglutarate  (intracellular)
   Genes: RPE_0682 or RPE_0683 or RPE_0767 or RPE_4176

18. L-Glutamate:NADP+ oxidoreductase (deaminating), EC 1.4.1.13, 1.4.1.2, 1.4.1.3, 1.4.1.4
   H2O + NADP(+) + L-glutamate ⇌ H(+) + NH4(+) + 2-oxoglutarate + NADPH  (intracellular)
   Genes: RPE_0682 or RPE_0683 or RPE_0767 or RPE_4176 or MetaCyc_GHR9_776_MONOMER or MetaCyc_GHR9_2626_MONOMER or MetaCyc_GHR9_690_MONOMER

19. L-Alanine:2-oxoglutarate aminotransferase, EC 2.6.1.2
   pyruvate + L-glutamate ⇌ 2-oxoglutarate + L-alanine zwitterion  (intracellular)
   Genes: RPE_0897 or RPE_4176

20. 4-aminobutanoate:2-oxoglutarate aminotransferase, EC 2.6.1.19
   4-oxobutanoate + L-glutamate ⇌ 4-aminobutanoate + 2-oxoglutarate  (intracellular)
   Genes: MetaCyc_GHR9_1836_MONOMER

21. L-Alanine:glyoxylate aminotransferase, EC 2.6.1.44
   pyruvate + glycine ⇌ L-alanine zwitterion + glyoxylate  (intracellular)
   Genes: RPE_0897

22. L-Alanine:NAD+ oxidoreductase (deaminating), EC 1.4.1.1
   H2O + L-alanine zwitterion + NAD(+) ⇌ H(+) + NADH(2-) + NH4(+) + pyruvate  (intracellular)
   Genes: RPE_0897

23. Succinate-semialdehyde:NAD+ oxidoreductase, EC 1.2.1.16, 1.2.1.24
   2 H(+) + NADH(2-) + succinate(2-) ⇌ 4-oxobutanoate + H2O + NAD(+)  (intracellular)
   Genes: RPE_0222

24. Succinate-semialdehyde:NADP+ oxidoreductase, EC 1.2.1.16, 1.2.1.79
   2 H(+) + succinate(2-) + NADPH ⇌ 4-oxobutanoate + H2O + NADP(+)  (intracellular)
   Genes: RPE_0222 or MetaCyc_GHR9_225_MONOMER

25. L-Asparagine amidohydrolase, EC 3.5.1.1, 3.5.1.38, 3.5.5.4
   NH4(+) + L-aspartate(1-) ⇌ L-asparagine zwitterion + H2O  (intracellular)
   Genes: RPE_0582

26. Carbon-dioxide:ammonia ligase (ADP-forming,carbamate-phosphorylating), EC 6.3.4.16
   3 H(+) + carbamoyl phosphate(2-) + 2 ADP + phosphate ⇌ CO(2) + NH4(+) + H2O + 2 ATP  (intracellular)
   Genes: MetaCyc_GHR9_2274_MONOMER or MetaCyc_GHR9_3473_MONOMER

27. L-alanine:oxaloacetate aminotransferase, EC 2.6.1.12
   pyruvate + L-aspartate(1-) ⇌ L-alanine zwitterion + oxaloacetate  (intracellular)
   Genes: RPE_0897

28. L-Citrulline:L-aspartate ligase (AMP-forming), EC 6.3.4.5
   H(+) + diphosphate(3-) + AMP + (N(omega)-L-arginino)succinate(1-) ⇌ L-citrulline zwitterion + ATP + L-aspartate(1-)  (intracellular)
   Genes: RPE_0034 or MetaCyc_GHR9_34_MONOMER

29. N-Acetyl-L-aspartate amidohydrolase, EC 3.5.1.15
   H2O + N-acetyl-L-aspartate(2-) ⇌ acetate + L-aspartate(1-)  (intracellular)
   Genes: MetaCyc_GHR9_623_MONOMER

30. 2-(Nomega-L-arginino)succinate arginine-lyase (fumarate-forming), EC 4.3.2.1
   L-argininium(1+) + fumarate(2-) ⇌ (N(omega)-L-arginino)succinate(1-)  (intracellular)
   Genes: RPE_4842 or MetaCyc_GHR9_4893_MONOMER

Genes: RPE_3340, MetaCyc_GHR9_3373_MONOMER, RPE_1640, MetaCyc_GHR9_1657_MONOMER, RPE_4141, MetaCyc_GHR9_4181_MONOMER, RPE_0979, RPE_3960, MetaCyc_GHR9_2274_MONOMER, MetaCyc_GHR9_2942_MONOMER, MetaCyc_GHR9_3473_MONOMER, MetaCyc_GHR9_994_MONOMER, MetaCyc_GHR9_3999_MONOMER, RPE_3373, MetaCyc_GHR9_3406_MONOMER, RPE_0582, RPE_0682, RPE_0683, RPE_0767, MetaCyc_GHR9_589_MONOMER, RPE_4401, RPE_4176, MetaCyc_GHR9_4216_MONOMER, RPE_0034, MetaCyc_GHR9_34_MONOMER, RPE_4842, MetaCyc_GHR9_4893_MONOMER, RPE_0897, RPE_0222, MetaCyc_GHR9_225_MONOMER, MetaCyc_GHR9_776_MONOMER, MetaCyc_GHR9_2626_MONOMER, MetaCyc_GHR9_690_MONOMER, RPE_2505, MetaCyc_GHR9_2526_MONOMER, RPE_4317, MetaCyc_GHR9_4358_MONOMER, RPE_2786, RPE_2919, MetaCyc_GHR9_2816_MONOMER, MetaCyc_GHR9_691_MONOMER, MetaCyc_GHR9_1836_MONOMER, MetaCyc_GHR9_623_MONOMER